Amino Acid Metabolism in an organism or community that the file does not name
Subsystem of ZS_bin_17_pep (JianfengLiu1/Biohydrogen_GEMs_iMeta), a genome-scale metabolic model of an organism or community that the file does not name. It holds 5 reactions and 3 genes.
The model file names no subsystems; reactions are grouped by the subsystem or pathway that their identifiers have in BiGG, VMH, KEGG or MetaCyc, so a group may be only a fragment of its pathway.

1. 5-methyltetrahydropteroyltriglutamate methyltransferase
   S-Adenosyl-L-homocysteine + H+ + 5 Methyltetrahydropteroyltri L glutamate C25H36N8O12 <=> S-Adenosyl-L-methionine + Tetrahydropteroyltri L glutamate C24H34N8O12  (cytosol)

2. Ornithine carbamoyltransferase
   Carbamoyl phosphate + Ornithine <=> L-Citrulline + H+ + Phosphate  (cytosol)
   Genes: ZS_bin_17_GM000795

3. Pyridoxal-5-phosphate synthase
   Glyceraldehyde 3-phosphate + L-Glutamine + Alpha-D-Ribose 5-phosphate => L-Glutamate + 3 H2O + H+ + Phosphate + Pyridoxal 5'-phosphate  (cytosol)
   Genes: ZS_bin_17_GM001068 or ZS_bin_17_GM001069 or (ZS_bin_17_GM001068 and ZS_bin_17_GM001069)
   MetaNetX MNXR103011

4. Pyridoxal-5-phosphate synthase
   Glyceraldehyde 3-phosphate + L-Glutamine + D-Ribulose 5-phosphate => L-Glutamate + 3 H2O + H+ + Phosphate + Pyridoxal 5'-phosphate  (cytosol)
   Genes: ZS_bin_17_GM001069

5. Phosphoserine:homoserine phosphotransferase
   L-Homoserine + O-Phospho-L-serine => O-Phospho-L-homoserine + L-Serine  (cytosol)
   MetaNetX MNXR104599

Genes: ZS_bin_17_GM000795, ZS_bin_17_GM001068, ZS_bin_17_GM001069